N-glycan degradation in Escherichia coli 2788150
Subsystem of AGORA2 Escherichia coli 2788150, a genome-scale metabolic model of Escherichia coli 2788150, version 2.01. It holds 7 reactions and 7 genes.

1. CMP-N-acetylneuraminate:alpha-N-acetylneuraminyl-2,3-beta-D-galactoside alpha-2,8-N-acetylneuraminyltransferase (ANANBGANANT)
   CMP-N-acetyl-beta-neuraminate(2-) + alpha-N-acetylneuraminosyl-(2->3)-beta-D-galactosyl-(1->4)-beta-D-glucosylceramide(1-) <=> CMP + GD3 + proton  (cytosol)
   Genes: WP_001599126.1 or EC2788150_RS22600

2. CMP-N-acetylneuraminate:alpha-N-acetylneuraminyl-2,3-beta-D-galactoside alpha-2,8-N-acetylneuraminyltransferase (ANANGAANT)
   alpha-N-Acetylneuraminyl-2,3-beta-D-galactosyl-R + CMP-N-acetyl-beta-neuraminate(2-) <=> alpha-N-Acetylneuraminyl-2,8-alpha-N-acetylneuraminyl-2,3-beta-D- galactosyl-R + CMP + proton  (cytosol)
   Genes: WP_001599126.1 or EC2788150_RS22600

3. Acylneuraminyl hydrolase (ANH)
   N-acetylneuraminate + GT1b <=> GQ1 + Water  (cytosol)
   Genes: WP_001721576.1

4. Acylneuraminyl hydrolase (ANMNLH)
   N-acetylneuraminate + D-galactosyl-N-acylsphingosine + proton <=> N-Acetylneuraminyl-Galactosylceramide + Water  (cytosol)
   Genes: WP_001721576.1

5. beta-L-galactose-1-phosphate phosphohydrolase (BGALPPH)
   D-galactopyranose 1-phosphate + Water <=> L-Galactose + hydrogenphosphate  (cytosol)
   Genes: WP_001721457.1

6. D-Galactosyl-N-acetyl-D-galactosaminyl-(N-acetylneuraminyl)-D- galactosyl-D-glucosylceramide galactohydrolase (GAGDGGCGH)
   ganglioside GM1 + Water <=> N-Acetyl-D-galactosaminyl-1,4-beta-N-acetylneuraminyl-2,3-alpha-D- galactosyl-1,4-beta-D-glucosylceramide + D-Galactose  (cytosol)
   Genes: EC2788150_RS22985

7. UDP-alpha-D-galactose:D-galactosyl-(1->4)-beta-D-glucosyl-R 3-beta-galactosyltransferase (GALGGT)
   D-Galactosyl-1,4-beta-D-glucosyl-R + UDP-D-galactose(2-) <=> D-Galactosyl-1,3-beta-D-galactosyl-1,4-beta-D-glucosyl-R + proton + UDP  (cytosol)
   Genes: EC2788150_RS23915 or WP_000139667.1

Genes: WP_001599126.1, EC2788150_RS22600, WP_001721576.1, WP_001721457.1, EC2788150_RS22985, EC2788150_RS23915, WP_000139667.1